Organism: Homo sapiens
Category: Metabolic

Reactions
1. NADH + Dihydroxyacetone phosphate + Hydrogen Ion => NAD + Glycerol 3-phosphate; catalysed by Glycerol-3-phosphate dehydrogenase [NAD(+)], cytoplasmic (GPD1)
2. Docosanoyl-CoA + Glycerol 3-phosphate => Coenzyme A + LPA(22:0/0:0); catalysed by Glycerol-3-phosphate acyltransferase 1, mitochondrial (GPAM)
3. Isooctadecanoyl-CoA + LPA(22:0/0:0) => Coenzyme A + PA(22:0/i-18:0); catalysed by 1-acyl-sn-glycerol-3-phosphate acyltransferase alpha (AGPAT1)
4. PA(22:0/i-18:0) + Water => DG(22:0/i-18:0/0:0) + Phosphate; catalysed by Phosphatidate phosphatase LPIN1 (LPIN1)
5. Eicosanoyl-CoA + DG(22:0/i-18:0/0:0) => Coenzyme A + TG(22:0/i-18:0/20:0); catalysed by Diacylglycerol O-acyltransferase 1 (DGAT1)

Linked pathways
Glycolysis via Dihydroxyacetone phosphate

Proteins
Glycerol-3-phosphate acyltransferase 1, mitochondrial (GPAM, Q9HCL2); Glycerol-3-phosphate dehydrogenase [NAD(+)], cytoplasmic (GPD1, P21695); 1-acyl-sn-glycerol-3-phosphate acyltransferase alpha (AGPAT1, Q99943); Diacylglycerol O-acyltransferase 1 (DGAT1, O75907); Phosphatidate phosphatase LPIN1 (LPIN1, Q14693)

Metabolites
Coenzyme A; DG(22:0/i-18:0/0:0); Dihydroxyacetone phosphate; Docosanoyl-CoA; Eicosanoyl-CoA; Glycerol 3-phosphate; Hydrogen Ion; Isooctadecanoyl-CoA; LPA(22:0/0:0); NAD; NADH; PA(22:0/i-18:0); Phosphate; TG(22:0/i-18:0/20:0); Water

Description
A triglyceride (TG, triacylglycerol, TAG, or triacylglyceride) is an ester derived from glycerol and three fatty acids. Triglycerides are the main constituents of body fat in humans and other animals, as well as vegetable fat. They are also present in the blood to enable the bidirectional transference of adipose fat and blood glucose from the liver, and are a major component of human skin oils. (Wikipedia) De novo biosynthesis of triglycerides is also known as the phosphatidic acid pathway, and it is mainly associated with the liver and adipose tissue. All membrane-localized enzymes are coloured dark green in the image. First, dihydroxyacetone phosphate (or glycerone phosphate) from glycolysis is used by the cytosolic enzyme glycerol-3-phosphate dehydrogenase [NAD(+)] to synthesize sn-glycerol 3-phosphate. Second, the mitochondrial outer membrane enzyme glycerol-3-phosphate acyltransferase esterifies an acyl-group to the sn-1 position of sn-glycerol 3-phosphate to form 1-acyl-sn-glycerol 3-phosphate (lysophosphatidic acid or LPA). The next three steps are localized to the endoplasmic reticulum membrane. The enzyme 1-acyl-sn-glycerol-3-phosphate acyltransferase converts LPA into phosphatidic acid (1,2-diacyl-sn-glycerol 3-phosphate) by esterifying an acyl-group to the sn-2 position of the glycerol backbone. Next, magnesium-dependent phosphatidate phosphatase catalyzes the conversion of phosphatidic acid into diacylglycerol. Last, the enzyme diacylglycerol O-acyltransferase synthesizes triacylglycerol from diacylglycerol and a fatty acyl-CoA.

References
PMID 18238778, PMID 21873652, PMID 16214399, PMID 8944226, PMID 24549054, PMID 7772607, PMID 14702039, PMID 17974005

Pathway: De Novo Triacylglycerol Biosynthesis TG(22:0/i-18:0/20:0) (SMP0036662, PW037564)